A KEGG organism pathway
Organism: Brucella melitensis bv. 1 16M (Prokaryotes > Bacteria > Alphaproteobacteria > Brucella) (part 1 of 2)
Projected from a reference pathway through KEGG orthologs, so not all of it need apply to this organism.

Reaction sequence 1
Step 1: 5-Phospho-alpha-D-ribose 1-diphosphate <=> 1-(5-Phospho-D-ribosyl)-ATP. 1-(5-Phospho-D-ribosyl)-ATP + Diphosphate <=> ATP + 5-Phospho-alpha-D-ribose 1-diphosphate (R01071, EC 2.4.2.17). Catalysed by ATP phosphoribosyltransferase: hisG (DK63_2204); ATP phosphoribosyltransferase regulatory subunit: DK63_2203.
Step 2: 1-(5-Phospho-D-ribosyl)-ATP <=> Phosphoribosyl-AMP. 1-(5-Phospho-D-ribosyl)-ATP + H2O <=> Phosphoribosyl-AMP + Diphosphate (R04035, EC 3.6.1.31). Catalysed by phosphoribosyl-ATP pyrophosphohydrolase: hisE (DK63_1453).
Step 3: Phosphoribosyl-AMP <=> 5-(5-Phospho-D-ribosylaminoformimino)-1-(5-phosphoribosyl)-imidazole-4-carboxamide. Phosphoribosyl-AMP + H2O <=> 5-(5-Phospho-D-ribosylaminoformimino)-1-(5-phosphoribosyl)-imidazole-4-carboxamide (R04037, EC 3.5.4.19). Catalysed by phosphoribosyl-AMP cyclohydrolase: DK63_513.
Step 4: 5-(5-Phospho-D-ribosylaminoformimino)-1-(5-phosphoribosyl)-imidazole-4-carboxamide <=> N-(5'-Phospho-D-1'-ribulosylformimino)-5-amino-1-(5''-phospho-D-ribosyl)-4-imidazolecarboxamide (R04640, EC 5.3.1.16). Catalysed by phosphoribosylformimino-5-aminoimidazole carboxamide ribotide isomerase: hisA (DK63_1451).
Step 5: N-(5'-Phospho-D-1'-ribulosylformimino)-5-amino-1-(5''-phospho-D-ribosyl)-4-imidazolecarboxamide <=> D-erythro-1-(Imidazol-4-yl)glycerol 3-phosphate. N-(5'-Phospho-D-1'-ribulosylformimino)-5-amino-1-(5''-phospho-D-ribosyl)-4-imidazolecarboxamide + L-Glutamine <=> D-erythro-1-(Imidazol-4-yl)glycerol 3-phosphate + 1-(5'-Phosphoribosyl)-5-amino-4-imidazolecarboxamide + L-Glutamate (R04558, EC 4.3.2.10). Catalysed by imidazole glycerol-phosphate synthase subunit HisF: hisF (DK63_1452); imidazole glycerol-phosphate synthase subunit HisH: hisH (DK63_1450).
Step 6: D-erythro-1-(Imidazol-4-yl)glycerol 3-phosphate <=> 3-(Imidazol-4-yl)-2-oxopropyl phosphate. D-erythro-1-(Imidazol-4-yl)glycerol 3-phosphate <=> 3-(Imidazol-4-yl)-2-oxopropyl phosphate + H2O (R03457, EC 4.2.1.19). Catalysed by imidazoleglycerol-phosphate dehydratase: DK63_1448.
Step 7: 3-(Imidazol-4-yl)-2-oxopropyl phosphate <=> L-Histidinol phosphate. L-Histidinol phosphate + 2-Oxoglutarate <=> 3-(Imidazol-4-yl)-2-oxopropyl phosphate + L-Glutamate (R03243, EC 2.6.1.9). Catalysed by histidinol-phosphate aminotransferase: hisC (DK63_1352), DK63_95, DK63_96.
Step 8: L-Histidinol phosphate <=> L-Histidinol. L-Histidinol phosphate + H2O <=> L-Histidinol + Orthophosphate (R03013, EC 3.1.3.15). Catalysed by histidinol-phosphatase: hisN (DK63_3198).
Step 9: L-Histidinol <=> L-Histidinal. L-Histidinol + NAD+ <=> L-Histidinal + NADH + H+ (R03012, EC 1.1.1.23). Catalysed by histidinol dehydrogenase: hisD (DK63_1822).
Step 10: L-Histidinal <=> L-Histidine. L-Histidinal + H2O + NAD+ <=> L-Histidine + NADH + H+ (R01163, EC 1.1.1.23). Catalysed by histidinol dehydrogenase: hisD.

Reaction sequence 2
Step 1: Phosphoenolpyruvate + D-Erythrose 4-phosphate <=> 2-Dehydro-3-deoxy-D-arabino-heptonate 7-phosphate. Phosphoenolpyruvate + D-Erythrose 4-phosphate + H2O <=> 2-Dehydro-3-deoxy-D-arabino-heptonate 7-phosphate + Orthophosphate (R01826, EC 2.5.1.54). Catalysed by 3-deoxy-7-phosphoheptulonate synthase: DK63_450.
Step 2: 2-Dehydro-3-deoxy-D-arabino-heptonate 7-phosphate <=> 3-Dehydroquinate. 2-Dehydro-3-deoxy-D-arabino-heptonate 7-phosphate <=> 3-Dehydroquinate + Orthophosphate (R03083, EC 4.2.3.4). Catalysed by 3-dehydroquinate synthase: aroB (DK63_1389).
Step 3: 3-Dehydroquinate <=> 3-Dehydroshikimate. 3-Dehydroquinate <=> 3-Dehydroshikimate + H2O (R03084, EC 4.2.1.10). Catalysed by 3-dehydroquinate dehydratase II: aroQ (DK63_353).
Step 4: 3-Dehydroshikimate <=> Shikimate. Shikimate + NADP+ <=> 3-Dehydroshikimate + NADPH + H+ (R02413, EC 1.1.1.25). Catalysed by shikimate dehydrogenase: aroE (DK63_1436).
Step 5: Shikimate <=> Shikimate 3-phosphate. ATP + Shikimate <=> ADP + Shikimate 3-phosphate (R02412, EC 2.7.1.71). Catalysed by shikimate kinase: DK63_1390.
Step 6: Shikimate 3-phosphate <=> 5-O-(1-Carboxyvinyl)-3-phosphoshikimate. Phosphoenolpyruvate + Shikimate 3-phosphate <=> Orthophosphate + 5-O-(1-Carboxyvinyl)-3-phosphoshikimate (R03460, EC 2.5.1.19). Catalysed by 3-phosphoshikimate 1-carboxyvinyltransferase: aroA (DK63_1572).
Step 7: 5-O-(1-Carboxyvinyl)-3-phosphoshikimate <=> Chorismate. 5-O-(1-Carboxyvinyl)-3-phosphoshikimate <=> Chorismate + Orthophosphate (R01714, EC 4.2.3.5). Catalysed by chorismate synthase: aroC (DK63_1984).

Reaction sequence 3
Step 1: Chorismate <=> Anthranilate. Chorismate + Ammonia <=> Anthranilate + Pyruvate + H2O (R00985, EC 4.1.3.27). Catalysed by anthranilate synthase: DK63_974. Alternatively: Chorismate + L-Glutamine <=> Anthranilate + Pyruvate + L-Glutamate (R00986, EC 4.1.3.27). Catalysed by anthranilate synthase: DK63_974.
Step 2: Anthranilate <=> N-(5-Phospho-D-ribosyl)anthranilate. N-(5-Phospho-D-ribosyl)anthranilate + Diphosphate <=> Anthranilate + 5-Phospho-alpha-D-ribose 1-diphosphate (R01073, EC 2.4.2.18). Catalysed by anthranilate phosphoribosyltransferase: trpD (DK63_576).
Step 3: N-(5-Phospho-D-ribosyl)anthranilate <=> 1-(2-Carboxyphenylamino)-1-deoxy-D-ribulose 5-phosphate (R03509, EC 5.3.1.24). Catalysed by phosphoribosylanthranilate isomerase: DK63_1475.
Step 4: 1-(2-Carboxyphenylamino)-1-deoxy-D-ribulose 5-phosphate <=> Indoleglycerol phosphate. 1-(2-Carboxyphenylamino)-1-deoxy-D-ribulose 5-phosphate <=> Indoleglycerol phosphate + CO2 + H2O (R03508, EC 4.1.1.48). Catalysed by indole-3-glycerol phosphate synthase: DK63_577.
Step 5: Indoleglycerol phosphate <=> L-Tryptophan. L-Serine + Indoleglycerol phosphate <=> L-Tryptophan + D-Glyceraldehyde 3-phosphate + H2O (R02722, EC 4.2.1.20). Catalysed by tryptophan synthase alpha chain: trpA (DK63_1472); tryptophan synthase beta chain: trpB (DK63_1474).

Reaction sequence 4
Step 1: Acetyl-CoA + Oxaloacetate <=> Citrate. Citrate + CoA <=> Acetyl-CoA + H2O + Oxaloacetate (R00351, EC 2.3.3.1). Catalysed by citrate synthase: gltA (DK63_584).
Step 2: Citrate <=> cis-Aconitate. Citrate <=> cis-Aconitate + H2O (R01325, EC 4.2.1.3). Catalysed by aconitate hydratase: acnA (DK63_1635).
Step 3: cis-Aconitate <=> Isocitrate. Isocitrate <=> cis-Aconitate + H2O (R01900, EC 4.2.1.3). Catalysed by aconitate hydratase: acnA.
Step 4: Isocitrate <=> Glyoxylate. Isocitrate <=> Succinate + Glyoxylate (R00479, EC 4.1.3.1). Catalysed by isocitrate/methylisocitrate lyase: aceA (DK63_1014).
Step 5: Acetyl-CoA + Glyoxylate <=> (S)-Malate. (S)-Malate + CoA <=> Acetyl-CoA + H2O + Glyoxylate (R00472, EC 2.3.3.9). Catalysed by malate synthase: glcB (DK63_1050).
Step 6: (S)-Malate <=> Oxaloacetate. (S)-Malate + NAD+ <=> Oxaloacetate + NADH + H+ (R00342, EC 1.1.1.37). Catalysed by malate dehydrogenase: mdh (DK63_1298).

Reaction sequence 5
Step 1: L-Aspartate <=> 4-Phospho-L-aspartate. ATP + L-Aspartate <=> ADP + 4-Phospho-L-aspartate (R00480, EC 2.7.2.4). Catalysed by aspartate kinase: DK63_1247.
Step 2: 4-Phospho-L-aspartate <=> L-Aspartate 4-semialdehyde. L-Aspartate 4-semialdehyde + Orthophosphate + NADP+ <=> 4-Phospho-L-aspartate + NADPH + H+ (R02291, EC 1.2.1.11). Catalysed by aspartate-semialdehyde dehydrogenase: asd (DK63_2830).
Step 3: L-Aspartate 4-semialdehyde <=> L-Homoserine. L-Homoserine + NAD+ <=> L-Aspartate 4-semialdehyde + NADH + H+ (R01773, EC 1.1.1.3). Catalysed by homoserine dehydrogenase: DK63_701. Alternatively: L-Homoserine + NADP+ <=> L-Aspartate 4-semialdehyde + NADPH + H+ (R01775, EC 1.1.1.3). Catalysed by homoserine dehydrogenase: DK63_701.
Step 4: L-Homoserine <=> O-Phospho-L-homoserine. ATP + L-Homoserine <=> ADP + O-Phospho-L-homoserine (R01771, EC 2.7.1.39). Catalysed by homoserine kinase type II: thrB (DK63_2029).
Step 5: O-Phospho-L-homoserine <=> L-Threonine. O-Phospho-L-homoserine + H2O <=> L-Threonine + Orthophosphate (R01466, EC 4.2.3.1). Catalysed by threonine synthase: thrC (DK63_2037).

Reaction sequence 6
Step 1: 3-Methyl-2-oxobutanoic acid + Acetyl-CoA <=> alpha-Isopropylmalate. alpha-Isopropylmalate + CoA <=> Acetyl-CoA + 3-Methyl-2-oxobutanoic acid + H2O (R01213, EC 2.3.3.13). Catalysed by 2-isopropylmalate synthase: DK63_133, DK63_134, DK63_135, leuA (DK63_972).
Step 2: alpha-Isopropylmalate <=> (2R,3S)-3-Isopropylmalate. alpha-Isopropylmalate <=> 2-Isopropylmaleate + H2O (R03968, EC 4.2.1.33). Catalysed by 3-isopropylmalate/(R)-2-methylmalate dehydratase large subunit: leuC (DK63_1278); 3-isopropylmalate/(R)-2-methylmalate dehydratase small subunit: leuD (DK63_2826). Then: (2R,3S)-3-Isopropylmalate <=> 2-Isopropylmaleate + H2O (R04001, EC 4.2.1.33). Catalysed by 3-isopropylmalate/(R)-2-methylmalate dehydratase large subunit: leuC; 3-isopropylmalate/(R)-2-methylmalate dehydratase small subunit: leuD.
Step 3: (2R,3S)-3-Isopropylmalate => 4-Methyl-2-oxopentanoate. (2R,3S)-3-Isopropylmalate + NAD+ <=> (2S)-2-Isopropyl-3-oxosuccinate + NADH + H+ (R04426, EC 1.1.1.85). Catalysed by 3-isopropylmalate dehydrogenase: leuB (DK63_2833). Then: 4-Methyl-2-oxopentanoate + CO2 <=> (2S)-2-Isopropyl-3-oxosuccinate (R01652). Non-enzymatic.

Reaction sequence 7
Step 1: L-Serine <=> O-Acetyl-L-serine. L-Serine + Acetyl-CoA <=> O-Acetyl-L-serine + CoA (R00586, EC 2.3.1.30). Catalysed by serine O-acetyltransferase: cysE (DK63_692).
Step 2: O-Acetyl-L-serine + Hydrogen sulfide <=> L-Cysteine. O-Acetyl-L-serine + Hydrogen sulfide <=> L-Cysteine + Acetate (R00897, EC 2.5.1.47). Catalysed by cysteine synthase: cysK (DK63_1333), DK63_489.

Reaction sequence 8 (genes listed for only part of it)
Step 1: L-Glutamate <=> L-Glutamyl-tRNA(Glu). tRNA(Glu) + L-Glutamate + ATP <=> L-Glutamyl-tRNA(Glu) + Diphosphate + AMP (R05578, EC 6.1.1.17). Catalysed by glutamyl-tRNA synthetase: gltX (DK63_454), gltX (DK63_583).
Step 2: L-Glutamyl-tRNA(Glu) <=> (S)-4-Amino-5-oxopentanoate. Reaction R04109. No gene is listed for this step.
Step 3: (S)-4-Amino-5-oxopentanoate <=> 5-Aminolevulinate. 5-Aminolevulinate <=> (S)-4-Amino-5-oxopentanoate (R02272, EC 5.4.3.8). Catalysed by glutamate-1-semialdehyde 2,1-aminomutase: DK63_2414, DK63_3023.
Step 4: 5-Aminolevulinate <=> Porphobilinogen. 2 5-Aminolevulinate <=> Porphobilinogen + 2 H2O (R00036, EC 4.2.1.24). Catalysed by porphobilinogen synthase: hemB (DK63_213).
Step 5: Porphobilinogen <=> Hydroxymethylbilane. 4 Porphobilinogen + H2O <=> Hydroxymethylbilane + 4 Ammonia (R00084, EC 2.5.1.61). Catalysed by hydroxymethylbilane synthase: hemC (DK63_1260).
Step 6: Hydroxymethylbilane <=> Uroporphyrinogen III. Hydroxymethylbilane <=> Uroporphyrinogen III + H2O (R03165, EC 4.2.1.75). Catalysed by uroporphyrinogen-III synthase: DK63_1259.
Step 7: Uroporphyrinogen III <=> Coproporphyrinogen III. Uroporphyrinogen III <=> Coproporphyrinogen III + 4 CO2 (R03197, EC 4.1.1.37). Catalysed by uroporphyrinogen decarboxylase: hemE (DK63_1433).
Step 8: Coproporphyrinogen III <=> Protoporphyrinogen IX. Coproporphyrinogen III + Oxygen <=> Protoporphyrinogen IX + 2 CO2 + 2 H2O (R03220, EC 1.3.3.3). Catalysed by coproporphyrinogen III oxidase: DK63_956. Alternatively: Coproporphyrinogen III + 2 S-Adenosyl-L-methionine <=> Protoporphyrinogen IX + 2 CO2 + 2 L-Methionine + 2 5'-Deoxyadenosine (R06895, EC 1.3.98.3). Catalysed by oxygen-independent coproporphyrinogen III oxidase: hemN (DK63_112), hemN (DK63_3149).
Step 9: Protoporphyrinogen IX => Protoporphyrin. Protoporphyrinogen IX + 3 Acceptor <=> Protoporphyrin + 3 Reduced acceptor (R12605, EC 1.3.99.-). Catalysed by protoporphyrinogen IX oxidase: DK63_1432.
Step 10: Protoporphyrin <=> Heme. Protoporphyrin + Fe2+ <=> Heme + 2 H+ (R00310, EC 4.98.1.1). Catalysed by protoporphyrin/coproporphyrin ferrochelatase: hemH (DK63_2101).

Reaction sequence 9 (genes listed for only part of it)
Step 1: Pyruvate <=> (S)-2-Acetolactate. (S)-2-Acetolactate + CO2 <=> 2 Pyruvate (R00226, EC 2.2.1.6). Catalysed by acetolactate synthase I/II/III large subunit: DK63_2888, ilvB (DK63_808); acetolactate synthase I/III small subunit: ilvN (DK63_807).
Step 2: (S)-2-Acetolactate <=> 3-Hydroxy-3-methyl-2-oxobutanoic acid (R05071, EC 1.1.1.86). Catalysed by ketol-acid reductoisomerase: ilvC (DK63_801).
Step 3: 3-Hydroxy-3-methyl-2-oxobutanoic acid <=> (R)-2,3-Dihydroxy-3-methylbutanoate. (R)-2,3-Dihydroxy-3-methylbutanoate + NADP+ <=> 3-Hydroxy-3-methyl-2-oxobutanoic acid + NADPH + H+ (R04440, EC 1.1.1.86). Catalysed by ketol-acid reductoisomerase: ilvC.
  Alternative to steps 2-3: (S)-2-Acetolactate => (R)-2,3-Dihydroxy-3-methylbutanoate. (R)-2,3-Dihydroxy-3-methylbutanoate + NADP+ <=> (S)-2-Acetolactate + NADPH + H+ (R04439, EC 1.1.1.86). Catalysed by ketol-acid reductoisomerase: ilvC.
Step 4: (R)-2,3-Dihydroxy-3-methylbutanoate <=> 3-Methyl-2-oxobutanoic acid. (R)-2,3-Dihydroxy-3-methylbutanoate <=> 3-Methyl-2-oxobutanoic acid + H2O (R04441, EC 4.2.1.9). Catalysed by dihydroxy-acid dehydratase: ilvD (DK63_1641).
Step 5: 3-Methyl-2-oxobutanoic acid <=> L-Valine. Reaction R01214. No gene is listed for this step.
Step 6: New starting compound: 2-Oxobutanoate <=> (S)-2-Aceto-2-hydroxybutanoate. Pyruvate + 2-Oxobutanoate <=> (S)-2-Aceto-2-hydroxybutanoate + CO2 (R08648, EC 2.2.1.6). Catalysed by acetolactate synthase I/II/III large subunit: DK63_2888, ilvB; acetolactate synthase I/III small subunit: ilvN.
Step 7: (S)-2-Aceto-2-hydroxybutanoate <=> (R)-3-Hydroxy-3-methyl-2-oxopentanoate (R05069, EC 1.1.1.86). Catalysed by ketol-acid reductoisomerase: ilvC.
Step 8: (R)-3-Hydroxy-3-methyl-2-oxopentanoate <=> (R)-2,3-Dihydroxy-3-methylpentanoate. (R)-2,3-Dihydroxy-3-methylpentanoate + NADP+ <=> (R)-3-Hydroxy-3-methyl-2-oxopentanoate + NADPH + H+ (R05068, EC 1.1.1.86). Catalysed by ketol-acid reductoisomerase: ilvC.
Step 9: (R)-2,3-Dihydroxy-3-methylpentanoate <=> (S)-3-Methyl-2-oxopentanoic acid. (R)-2,3-Dihydroxy-3-methylpentanoate <=> (S)-3-Methyl-2-oxopentanoic acid + H2O (R05070, EC 4.2.1.9). Catalysed by dihydroxy-acid dehydratase: ilvD.
Step 10: (S)-3-Methyl-2-oxopentanoic acid <=> L-Isoleucine. Reaction R02199. No gene is listed for this step.

Reaction sequence 10 (genes listed for only part of it)
Step 1: GTP <=> 2,5-Diamino-6-(5-phospho-D-ribosylamino)pyrimidin-4(3H)-one. GTP + 4 H2O <=> Formate + 2,5-Diamino-6-(5-phospho-D-ribosylamino)pyrimidin-4(3H)-one + 2 Orthophosphate (R00425, EC 3.5.4.25). Catalysed by 3,4-dihydroxy 2-butanone 4-phosphate synthase / GTP cyclohydrolase II: ribB (DK63_1985).
Step 2: 2,5-Diamino-6-(5-phospho-D-ribosylamino)pyrimidin-4(3H)-one <=> 5-Amino-6-(5'-phosphoribosylamino)uracil. 2,5-Diamino-6-(5-phospho-D-ribosylamino)pyrimidin-4(3H)-one + H2O <=> 5-Amino-6-(5'-phosphoribosylamino)uracil + Ammonia (R03459, EC 3.5.4.26). Catalysed by diaminohydroxyphosphoribosylaminopyrimidine deaminase / 5-amino-6-(5-phosphoribosylamino)uracil reductase: ribD (DK63_220).
Step 3: 5-Amino-6-(5'-phosphoribosylamino)uracil <=> 5-Amino-6-(5'-phospho-D-ribitylamino)uracil. 5-Amino-6-(5'-phospho-D-ribitylamino)uracil + NADP+ <=> 5-Amino-6-(5'-phosphoribosylamino)uracil + NADPH + H+ (R03458, EC 1.1.1.193). Catalysed by diaminohydroxyphosphoribosylaminopyrimidine deaminase / 5-amino-6-(5-phosphoribosylamino)uracil reductase: ribD.
Step 4: 5-Amino-6-(5'-phospho-D-ribitylamino)uracil <=> 5-Amino-6-(1-D-ribitylamino)uracil. Reaction R07280. No gene is listed for this step.
Step 5: New starting compound: D-Ribulose 5-phosphate <=> L-3,4-Dihydroxybutan-2-one 4-phosphate. D-Ribulose 5-phosphate <=> L-3,4-Dihydroxybutan-2-one 4-phosphate + Formate (R07281, EC 4.1.99.12). Catalysed by 3,4-dihydroxy 2-butanone 4-phosphate synthase / GTP cyclohydrolase II: ribB.
Step 6: 5-Amino-6-(1-D-ribitylamino)uracil + L-3,4-Dihydroxybutan-2-one 4-phosphate <=> 6,7-Dimethyl-8-(D-ribityl)lumazine. 5-Amino-6-(1-D-ribitylamino)uracil + L-3,4-Dihydroxybutan-2-one 4-phosphate <=> 6,7-Dimethyl-8-(D-ribityl)lumazine + 2 H2O + Orthophosphate (R04457, EC 2.5.1.78). Catalysed by 6,7-dimethyl-8-ribityllumazine synthase: ribH (DK63_222), ribH2 (DK63_2656).
Step 7: 6,7-Dimethyl-8-(D-ribityl)lumazine <=> Riboflavin. 2 6,7-Dimethyl-8-(D-ribityl)lumazine <=> Riboflavin + 5-Amino-6-(1-D-ribitylamino)uracil (R00066, EC 2.5.1.9). Catalysed by riboflavin synthase: ribE (DK63_221).
Step 8: Riboflavin <=> FMN. ATP + Riboflavin <=> ADP + FMN (R00549, EC 2.7.1.26). Catalysed by riboflavin kinase / FMN adenylyltransferase: ribF (DK63_2212).
Step 9: FMN <=> FAD. ATP + FMN <=> Diphosphate + FAD (R00161, EC 2.7.7.2). Catalysed by riboflavin kinase / FMN adenylyltransferase: ribF.

Reaction sequence 11 (genes listed for only part of it)
Step 1: L-Aspartate <=> 4-Phospho-L-aspartate. Reaction R00480 (DK63_1247), as in step 1 of reaction sequence 5.
Step 2: 4-Phospho-L-aspartate <=> L-Aspartate 4-semialdehyde. Reaction R02291 (asd), as in step 2 of reaction sequence 5.
Step 3: L-Aspartate 4-semialdehyde <=> (2S,4S)-4-Hydroxy-2,3,4,5-tetrahydrodipicolinate. L-Aspartate 4-semialdehyde + Pyruvate <=> (2S,4S)-4-Hydroxy-2,3,4,5-tetrahydrodipicolinate + H2O (R10147, EC 4.3.3.7). Catalysed by 4-hydroxy-tetrahydrodipicolinate synthase: dapA (DK63_104), DK63_2386.
Step 4: (2S,4S)-4-Hydroxy-2,3,4,5-tetrahydrodipicolinate <=> 2,3,4,5-Tetrahydrodipicolinate. 2,3,4,5-Tetrahydrodipicolinate + NAD+ + H2O <=> (2S,4S)-4-Hydroxy-2,3,4,5-tetrahydrodipicolinate + NADH + H+ (R04198, EC 1.17.1.8). Catalysed by 4-hydroxy-tetrahydrodipicolinate reductase: dapB (DK63_2992). Alternatively: 2,3,4,5-Tetrahydrodipicolinate + NADP+ + H2O <=> (2S,4S)-4-Hydroxy-2,3,4,5-tetrahydrodipicolinate + NADPH + H+ (R04199, EC 1.17.1.8). Catalysed by 4-hydroxy-tetrahydrodipicolinate reductase: dapB.
Step 5: 2,3,4,5-Tetrahydrodipicolinate <=> LL-2,6-Diaminoheptanedioate. Reaction R07613. No gene is listed for this step.
Step 6: LL-2,6-Diaminoheptanedioate <=> meso-2,6-Diaminoheptanedioate (R02735, EC 5.1.1.7). Catalysed by diaminopimelate epimerase: dapF (DK63_1301).
Step 7: meso-2,6-Diaminoheptanedioate <=> L-Lysine. meso-2,6-Diaminoheptanedioate <=> L-Lysine + CO2 (R00451, EC 4.1.1.20). Catalysed by diaminopimelate decarboxylase: lysA (DK63_1348).

Reaction sequence 12 (genes listed for only part of it)
Step 1: D-Glyceraldehyde 3-phosphate + Pyruvate <=> 1-Deoxy-D-xylulose 5-phosphate. Pyruvate + D-Glyceraldehyde 3-phosphate <=> 1-Deoxy-D-xylulose 5-phosphate + CO2 (R05636, EC 2.2.1.7). Catalysed by 1-deoxy-D-xylulose-5-phosphate synthase: dxs (DK63_1992).
Step 2: 1-Deoxy-D-xylulose 5-phosphate <=> 2-C-Methyl-D-erythritol 4-phosphate. Reaction R05688. No gene is listed for this step.
Step 3: 2-C-Methyl-D-erythritol 4-phosphate <=> 4-(Cytidine 5'-diphospho)-2-C-methyl-D-erythritol. 2-C-Methyl-D-erythritol 4-phosphate + CTP <=> 4-(Cytidine 5'-diphospho)-2-C-methyl-D-erythritol + Diphosphate (R05633, EC 2.7.7.60). Catalysed by 2-C-methyl-D-erythritol 4-phosphate cytidylyltransferase / 2-C-methyl-D-erythritol 2,4-cyclodiphosphate synthase: ispD (DK63_558).
Step 4: 4-(Cytidine 5'-diphospho)-2-C-methyl-D-erythritol <=> 2-Phospho-4-(cytidine 5'-diphospho)-2-C-methyl-D-erythritol. 4-(Cytidine 5'-diphospho)-2-C-methyl-D-erythritol + ATP <=> 2-Phospho-4-(cytidine 5'-diphospho)-2-C-methyl-D-erythritol + ADP (R05634, EC 2.7.1.148). Catalysed by 4-diphosphocytidyl-2-C-methyl-D-erythritol kinase: ispE (DK63_1955).
Step 5: 2-Phospho-4-(cytidine 5'-diphospho)-2-C-methyl-D-erythritol <=> 2-C-Methyl-D-erythritol 2,4-cyclodiphosphate. 2-Phospho-4-(cytidine 5'-diphospho)-2-C-methyl-D-erythritol <=> 2-C-Methyl-D-erythritol 2,4-cyclodiphosphate + CMP (R05637, EC 4.6.1.12). Catalysed by 2-C-methyl-D-erythritol 4-phosphate cytidylyltransferase / 2-C-methyl-D-erythritol 2,4-cyclodiphosphate synthase: ispD.
Step 6: 2-C-Methyl-D-erythritol 2,4-cyclodiphosphate <=> 1-Hydroxy-2-methyl-2-butenyl 4-diphosphate. 2-C-Methyl-D-erythritol 2,4-cyclodiphosphate + 2 Reduced ferredoxin <=> 1-Hydroxy-2-methyl-2-butenyl 4-diphosphate + H2O + 2 Oxidized ferredoxin (R08689, EC 1.17.7.1). Catalysed by (E)-4-hydroxy-3-methylbut-2-enyl-diphosphate synthase: ispG (DK63_1163). Alternatively: 1-Hydroxy-2-methyl-2-butenyl 4-diphosphate + H2O + Oxidized flavodoxin <=> 2-C-Methyl-D-erythritol 2,4-cyclodiphosphate + Reduced flavodoxin (R10859, EC 1.17.7.3). Catalysed by (E)-4-hydroxy-3-methylbut-2-enyl-diphosphate synthase: ispG.
Step 7: 1-Hydroxy-2-methyl-2-butenyl 4-diphosphate <=> Isopentenyl diphosphate. 1-Hydroxy-2-methyl-2-butenyl 4-diphosphate + 2 Reduced ferredoxin + 2 H+ <=> Isopentenyl diphosphate + 2 Oxidized ferredoxin + H2O (R05884, EC 1.17.7.4). Catalysed by 4-hydroxy-3-methylbut-2-en-1-yl diphosphate reductase: ispH (DK63_2028).
Step 8: Isopentenyl diphosphate <=> Dimethylallyl diphosphate. Reaction R01123. No gene is listed for this step.

Reaction sequence 13 (genes listed for only part of it)
Step 1: L-Glutamyl-tRNA(Glu) <=> (S)-4-Amino-5-oxopentanoate. Reaction R04109. No gene is listed for this step.
Step 2: (S)-4-Amino-5-oxopentanoate <=> 5-Aminolevulinate. Reaction R02272 (DK63_2414, DK63_3023), as in step 3 of reaction sequence 8.
Step 3: 5-Aminolevulinate <=> Porphobilinogen. Reaction R00036 (hemB), as in step 4 of reaction sequence 8.
Step 4: Porphobilinogen <=> Hydroxymethylbilane. Reaction R00084 (hemC), as in step 5 of reaction sequence 8.
Step 5: Hydroxymethylbilane <=> Uroporphyrinogen III. Reaction R03165 (DK63_1259), as in step 6 of reaction sequence 8.
Step 6: Uroporphyrinogen III <=> Precorrin 2. 2 S-Adenosyl-L-methionine + Uroporphyrinogen III <=> 2 S-Adenosyl-L-homocysteine + Precorrin 2 (R03194, EC 2.1.1.107). Catalysed by uroporphyrin-III C-methyltransferase / precorrin-2 dehydrogenase / sirohydrochlorin ferrochelatase: cobA (DK63_1717); uroporphyrin-III C-methyltransferase: cobA (DK63_723).
Step 7: Precorrin 2 <=> Sirohydrochlorin. Precorrin 2 + NAD+ <=> Sirohydrochlorin + NADH + H+ (R03947, EC 1.3.1.76). Catalysed by uroporphyrin-III C-methyltransferase / precorrin-2 dehydrogenase / sirohydrochlorin ferrochelatase: cobA.
Step 8: Sirohydrochlorin <=> Siroheme. Siroheme + 2 H+ <=> Fe2+ + Sirohydrochlorin (R02864, EC 4.99.1.4). Catalysed by uroporphyrin-III C-methyltransferase / precorrin-2 dehydrogenase / sirohydrochlorin ferrochelatase: cobA.

Reaction sequence 14 (genes listed for only part of it)
Step 1: Chorismate <=> 4-Hydroxybenzoate. Reaction R01302. No gene is listed for this step.
Step 2: 4-Hydroxybenzoate + all-trans-Polyprenyl diphosphate <=> 4-Hydroxy-3-polyprenylbenzoate. all-trans-Polyprenyl diphosphate + 4-Hydroxybenzoate <=> 4-Hydroxy-3-polyprenylbenzoate + Diphosphate (R05000, EC 2.5.1.39). Catalysed by 4-hydroxybenzoate polyprenyltransferase: ubiA (DK63_1973).
Step 3: 4-Hydroxy-3-polyprenylbenzoate <=> 2-Polyprenylphenol. 2-Polyprenylphenol + CO2 <=> 4-Hydroxy-3-polyprenylbenzoate (R04985, EC 4.1.1.98). Catalysed by 4-hydroxy-3-polyprenylbenzoate decarboxylase: ubiD (DK63_2299); flavin prenyltransferase: DK63_2300.
Step 4: 2-Polyprenylphenol <=> 2-Polyprenyl-6-hydroxyphenol. 2-Polyprenylphenol + Prephenate + Acceptor <=> 2-Polyprenyl-6-hydroxyphenol + Phenylpyruvate + CO2 + Reduced acceptor (R13439, EC 1.97.1.15). Catalysed by 2-(all-trans-polyprenyl)phenol 6-hydroxylase (prephenate) UbiU: DK63_2297; 2-(all-trans-polyprenyl)phenol 6-hydroxylase (prephenate) UbiV: DK63_2296.
Step 5: 2-Polyprenyl-6-hydroxyphenol <=> 2-Polyprenyl-6-methoxyphenol. 2-Polyprenyl-6-hydroxyphenol + S-Adenosyl-L-methionine <=> 2-Polyprenyl-6-methoxyphenol + S-Adenosyl-L-homocysteine (R08769, EC 2.1.1.222). Catalysed by 2-polyprenyl-6-hydroxyphenyl methylase / 3-demethylubiquinone-9 3-methyltransferase: ubiG (DK63_1248).
Step 6: 2-Polyprenyl-6-methoxyphenol <=> 2-Methoxy-6-all-trans-polyprenyl-1,4-benzoquinol. 2-Polyprenyl-6-methoxyphenol + Prephenate + Acceptor <=> 2-Methoxy-6-all-trans-polyprenyl-1,4-benzoquinol + Phenylpyruvate + CO2 + Reduced acceptor (R13440, EC 1.97.1.15). Catalysed by 2-(all-trans-polyprenyl)phenol 6-hydroxylase (prephenate) UbiU: DK63_2297; 2-(all-trans-polyprenyl)phenol 6-hydroxylase (prephenate) UbiV: DK63_2296.
Step 7: 2-Methoxy-6-all-trans-polyprenyl-1,4-benzoquinol <=> 5-Methoxy-2-methyl-3-(all-trans-polyprenyl)benzene-1,4-diol. S-Adenosyl-L-methionine + 2-Methoxy-6-all-trans-polyprenyl-1,4-benzoquinol <=> S-Adenosyl-L-homocysteine + 5-Methoxy-2-methyl-3-(all-trans-polyprenyl)benzene-1,4-diol (R09737, EC 2.1.1.201). Catalysed by demethylmenaquinone methyltransferase / 2-methoxy-6-polyprenyl-1,4-benzoquinol methylase: DK63_3008.
Step 8: 5-Methoxy-2-methyl-3-(all-trans-polyprenyl)benzene-1,4-diol <=> 3-Demethylubiquinol. 5-Methoxy-2-methyl-3-(all-trans-polyprenyl)benzene-1,4-diol + Prephenate + Acceptor <=> 3-Demethylubiquinol + Phenylpyruvate + CO2 + Reduced acceptor (R13441, EC 1.97.1.15). Catalysed by 2-(all-trans-polyprenyl)phenol 6-hydroxylase (prephenate) UbiU: DK63_2297; 2-(all-trans-polyprenyl)phenol 6-hydroxylase (prephenate) UbiV: DK63_2296.
Step 9: 3-Demethylubiquinol <=> Ubiquinol. S-Adenosyl-L-methionine + 3-Demethylubiquinol <=> S-Adenosyl-L-homocysteine + Ubiquinol (R12657, EC 2.1.1.64). Catalysed by 2-polyprenyl-6-hydroxyphenyl methylase / 3-demethylubiquinone-9 3-methyltransferase: ubiG.

Reaction sequence 15 (genes listed for only part of it)
Step 1: Ammonia <=> L-Glutamine. ATP + L-Glutamate + Ammonia <=> ADP + Orthophosphate + L-Glutamine (R00253, EC 6.3.1.2). Catalysed by glutamine synthetase: DK63_2692, DK63_2720, glnA (DK63_442).
Step 2: L-Glutamine <=> Carbamoyl phosphate. 2 ATP + L-Glutamine + HCO3- + H2O <=> 2 ADP + Orthophosphate + L-Glutamate + Carbamoyl phosphate (R00575, EC 6.3.5.5). Catalysed by carbamoyl-phosphate synthase large subunit: carB (DK63_902); carbamoyl-phosphate synthase small subunit: carA (DK63_898).
Step 3: Carbamoyl phosphate <=> L-Citrulline. Carbamoyl phosphate + L-Ornithine <=> Orthophosphate + L-Citrulline (R01398, EC 2.1.3.3). Catalysed by ornithine carbamoyltransferase: argF (DK63_1871).
Step 4: L-Citrulline <=> N-(L-Arginino)succinate. ATP + L-Citrulline + L-Aspartate <=> AMP + Diphosphate + N-(L-Arginino)succinate (R01954, EC 6.3.4.5). Catalysed by argininosuccinate synthase: argG (DK63_1618).
Step 5: N-(L-Arginino)succinate <=> L-Arginine. N-(L-Arginino)succinate <=> Fumarate + L-Arginine (R01086, EC 4.3.2.1). Catalysed by argininosuccinate lyase: argH (DK63_1346).
Step 6: L-Arginine <=> CO2 + Ammonia. Reaction R13308. No gene is listed for this step.

Reaction sequence 16
Step 1: Chorismate <=> Prephenate (R01715, EC 5.4.99.5). Catalysed by chorismate mutase: DK63_1205.
Step 2: Prephenate <=> Phenylpyruvate. Prephenate <=> Phenylpyruvate + H2O + CO2 (R01373, EC 4.2.1.51). Catalysed by prephenate dehydratase: DK63_1583.
Step 3: Phenylpyruvate <=> L-Phenylalanine. L-Phenylalanine + 2-Oxoglutarate <=> Phenylpyruvate + L-Glutamate (R00694, EC 2.6.1.1, 2.6.1.9). Catalysed by aspartate aminotransferase: DK63_907; histidinol-phosphate aminotransferase: hisC, DK63_95, DK63_96.

Reaction sequence 17 (genes listed for only part of it)
Step 1: Dimethylallyl diphosphate + Isopentenyl diphosphate <=> Geranyl diphosphate. Dimethylallyl diphosphate + Isopentenyl diphosphate <=> Diphosphate + Geranyl diphosphate (R01658, EC 2.5.1.1). Catalysed by farnesyl diphosphate synthase: ispA (DK63_1162).
Step 2: Geranyl diphosphate + Isopentenyl diphosphate <=> trans,trans-Farnesyl diphosphate. Geranyl diphosphate + Isopentenyl diphosphate <=> Diphosphate + trans,trans-Farnesyl diphosphate (R02003, EC 2.5.1.10). Catalysed by farnesyl diphosphate synthase: ispA.
Step 3: trans,trans-Farnesyl diphosphate + Isopentenyl diphosphate <=> Geranylgeranyl diphosphate. Reaction R02061. No gene is listed for this step.

Further reactions
  Geranylgeranyl diphosphate <=> Prephytoene diphosphate. 2 Geranylgeranyl diphosphate <=> Diphosphate + Prephytoene diphosphate (R02065, EC 2.5.1.32). Catalysed by 15-cis-phytoene synthase: DK63_339.
  Prephytoene diphosphate <=> 15-cis-Phytoene. Prephytoene diphosphate <=> Diphosphate + 15-cis-Phytoene (R04218, EC 2.5.1.32). Catalysed by 15-cis-phytoene synthase: DK63_339.
  Acetyl-CoA <=> Acetoacetyl-CoA. 2 Acetyl-CoA <=> CoA + Acetoacetyl-CoA (R00238, EC 2.3.1.9). Catalysed by acetyl-CoA C-acetyltransferase: phbA (DK63_1158), DK63_2430, DK63_2747.
  trans-Anhydromevalonate 5-phosphate <=> Isopentenyl phosphate. trans-Anhydromevalonate 5-phosphate <=> Isopentenyl phosphate + CO2 (R12895, EC 4.1.1.126). Catalysed by flavin prenyltransferase: DK63_2300.
  (5S,6S)-6-Amino-5-hydroxycyclohexa-1,3-diene-1-carboxylate <=> (1R,6S)-6-Amino-5-oxocyclohex-2-ene-1-carboxylate (R09707, EC 5.3.3.17). Catalysed by trans-2,3-dihydro-3-hydroxyanthranilate isomerase: DK63_796.
  Chorismate <=> Isochorismate (R01717, EC 5.4.4.2). Catalysed by isochorismate synthase: entC (DK63_3168).
  2-Phosphoglycolate <=> Glycolate. 2-Phosphoglycolate + H2O <=> Glycolate + Orthophosphate (R01334, EC 3.1.3.18). Catalysed by phosphoglycolate phosphatase: DK63_1858, DK63_440, gph (DK63_446).
  Glycolate + Oxygen <=> Glyoxylate + Hydrogen peroxide (R00475, EC 1.1.3.15). Catalysed by glycolate dehydrogenase FAD-linked subunit: DK63_2194; glycolate dehydrogenase iron-sulfur subunit: DK63_2197.
  Hydrogen peroxide <=> Oxygen. 2 Hydrogen peroxide <=> Oxygen + 2 H2O (R00009, EC 1.11.1.6). Catalysed by catalase: katA (DK63_2355).
  Glycine <=> L-Serine. 5,10-Methylenetetrahydrofolate + Glycine + H2O <=> Tetrahydrofolate + L-Serine (R00945, EC 2.1.2.1). Catalysed by glycine hydroxymethyltransferase: DK63_218.
  Hydroxypyruvate <=> D-Glycerate. D-Glycerate + NAD+ <=> Hydroxypyruvate + NADH + H+ (R01388, EC 1.1.1.26, 1.1.1.81). Catalysed by glyoxylate reductase: DK63_1539; glyoxylate/hydroxypyruvate reductase: DK63_1552.
  Hydroxypyruvate <=> D-Glycerate. D-Glycerate + NADP+ <=> Hydroxypyruvate + NADPH + H+ (R01392, EC 1.1.1.79, 1.1.1.81). Catalysed by glyoxylate/hydroxypyruvate reductase: DK63_1552.
  Glycine <=> Ammonia. Glycine + Tetrahydrofolate + NAD+ <=> 5,10-Methylenetetrahydrofolate + Ammonia + CO2 + NADH + H+ (R01221, EC 1.4.1.27). Catalysed by glycine cleavage system P protein (glycine dehydrogenase): gcvP (DK63_2685); dihydrolipoyl dehydrogenase: lpdA (DK63_1290), lpdV (DK63_2501), lpdA (DK63_563); glycine cleavage system T protein (aminomethyltransferase): gcvT (DK63_2687); glycine cleavage system H protein: gcvH (DK63_2686).
  Demethylmenaquinol <=> Menaquinol. Demethylmenaquinol + S-Adenosyl-L-methionine <=> Menaquinol + S-Adenosyl-L-homocysteine (R09736, EC 2.1.1.163). Catalysed by demethylmenaquinone methyltransferase / 2-methoxy-6-polyprenyl-1,4-benzoquinol methylase: DK63_3008.
  2-Polyprenyl-6-methoxyphenol <=> 2-Methoxy-6-all-trans-polyprenyl-1,4-benzoquinol. 2-Polyprenyl-6-methoxyphenol + Oxygen <=> 2-Methoxy-6-all-trans-polyprenyl-1,4-benzoquinol + H2O (R12658, EC 1.14.13.-). Catalysed by 2-octaprenyl-6-methoxyphenol hydroxylase: DK63_1271, DK63_2547.
  D-Fructose 6-phosphate <=> D-Mannose 6-phosphate. D-Mannose 6-phosphate <=> D-Fructose 6-phosphate (R00772, EC 5.3.1.8). Catalysed by mannose-1-phosphate guanylyltransferase / mannose-6-phosphate isomerase: DK63_2348; mannose-6-phosphate isomerase: DK63_9.
  D-Mannose 6-phosphate <=> D-Mannose 1-phosphate (R01818, EC 5.4.2.8). Catalysed by phosphomannomutase: DK63_2349, DK63_7.
  D-Mannose 1-phosphate <=> GDP-mannose. GTP + D-Mannose 1-phosphate <=> Diphosphate + GDP-mannose (R00885, EC 2.7.7.13). Catalysed by mannose-1-phosphate guanylyltransferase: DK63_8; mannose-1-phosphate guanylyltransferase / mannose-6-phosphate isomerase: DK63_2348.
  Glycine <=> 5-Aminolevulinate. Succinyl-CoA + Glycine <=> 5-Aminolevulinate + CoA + CO2 (R00830, EC 2.3.1.37). Catalysed by 5-aminolevulinate synthase: hemA (DK63_1887).
  Anthraniloyl-CoA <=> 2-Methylquinolin-4-ol. Anthraniloyl-CoA + 2 Malonyl-CoA <=> 2-Methylquinolin-4-ol + 3 CO2 + 3 CoA (R12049, EC 2.3.1.-). Catalysed by acyl carrier protein: acpP (DK63_2013).
  Indoleglycerol phosphate <=> Indole. Indoleglycerol phosphate <=> Indole + D-Glyceraldehyde 3-phosphate (R02340, EC 4.2.1.20). Catalysed by tryptophan synthase alpha chain: trpA; tryptophan synthase beta chain: trpB.
  L-Methionine <=> S-Adenosyl-L-methionine. Orthophosphate + Diphosphate + S-Adenosyl-L-methionine <=> ATP + L-Methionine + H2O (R00177, EC 2.5.1.6). Catalysed by S-adenosylmethionine synthetase: metK (DK63_1520).
  3-Methyl-2-oxobutanoic acid <=> 2-Dehydropantoate. 5,10-Methylenetetrahydrofolate + 3-Methyl-2-oxobutanoic acid + H2O <=> Tetrahydrofolate + 2-Dehydropantoate (R01226, EC 2.1.2.11). Catalysed by 3-methyl-2-oxobutanoate hydroxymethyltransferase: panB (DK63_1898).
  (R)-Pantoate + beta-Alanine <=> Pantothenate. ATP + (R)-Pantoate + beta-Alanine <=> AMP + Diphosphate + Pantothenate (R02473, EC 6.3.2.1). Catalysed by pantoate--beta-alanine ligase: panC (DK63_1897).
  dTDP-glucose <=> dTDP-4-oxo-6-deoxy-D-glucose. dTDP-glucose <=> dTDP-4-oxo-6-deoxy-D-glucose + H2O (R06513, EC 4.2.1.46). Catalysed by dTDP-glucose 4,6-dehydratase: DK63_2800.
  dTDP-4-oxo-6-deoxy-D-glucose <=> dTDP-4-dehydro-beta-L-rhamnose (R06514, EC 5.1.3.13). Catalysed by dTDP-4-dehydrorhamnose 3,5-epimerase: rfbC (DK63_2417).
  L-Arogenate <=> L-Tyrosine. L-Arogenate + NAD+ <=> L-Tyrosine + CO2 + NADH + H+ (R00732, EC 1.3.1.43). Catalysed by cyclohexadieny/prephenate dehydrogenase: DK63_1354.
  L-Arogenate <=> L-Phenylalanine. L-Arogenate <=> L-Phenylalanine + H2O + CO2 (R00691, EC 4.2.1.51). Catalysed by prephenate dehydratase: DK63_1583.
  L-Glutamate + L-Cysteine => gamma-L-Glutamyl-L-cysteine. ATP + L-Glutamate + L-Cysteine <=> ADP + Orthophosphate + gamma-L-Glutamyl-L-cysteine (R00894, EC 6.3.2.2). Catalysed by glutamate---cysteine ligase: DK63_2716.
  trans,trans-Farnesyl diphosphate <=> di-trans,poly-cis-Undecaprenyl diphosphate. trans,trans-Farnesyl diphosphate + 8 Isopentenyl diphosphate <=> di-trans,poly-cis-Undecaprenyl diphosphate + 8 Diphosphate (R06447, EC 2.5.1.31). Catalysed by undecaprenyl diphosphate synthase: uppS (DK63_593).
  trans,trans-Farnesyl diphosphate <=> all-trans-Octaprenyl diphosphate. trans,trans-Farnesyl diphosphate + 5 Isopentenyl diphosphate <=> all-trans-Octaprenyl diphosphate + 5 Diphosphate (R09248, EC 2.5.1.90). Catalysed by octaprenyl-diphosphate synthase: DK63_1960.
  Acyl-carrier protein + Malonyl-CoA <=> Malonyl-[acyl-carrier protein]. Malonyl-CoA + Acyl-carrier protein <=> CoA + Malonyl-[acyl-carrier protein] (R01626, EC 2.3.1.39). Catalysed by [acyl-carrier-protein] S-malonyltransferase: fabD (DK63_2011).

This pathway is Biosynthesis of secondary metabolites - Brucella melitensis bv. 1 16M.
KEGG pathway bmel01110
Class: Pathway map
